D-galactose degradation IV in an organism or community that the file does not name
Subsystem of agita_genomic (mishakula-group/Dechloromonas_agitata_GSM), a genome-scale metabolic model of an organism or community that the file does not name. It holds 26 reactions and 2 genes.

1. Glycerol:NAD+ oxidoreductase, EC 1.1.1.21, 1.1.1.139
   NAD-c0 + Glycerol-c0 => H+-c0 + NADH-c0 + D-Glyceraldehyde-c0  (cytosol)
   Genes: NZ_KI912532_1_1578478_1579611 or NZ_KI912532_1_2258826_2259962 Closed in the default model.

2. Glycerol:NADP+ oxidoreductase, EC 1.1.1.2
   NADP-c0 + Glycerol-c0 <=> H+-c0 + NADPH-c0 + D-Glyceraldehyde-c0  (cytosol)
   Genes: NZ_KI912532_1_2258826_2259962

3. xylitol:NADP+ oxidoreductase, EC 1.1.1.21, 1.1.1.139
   NADP-c0 + Xylitol-c0 <=> H+-c0 + NADPH-c0 + Xylose-c0  (cytosol)
   Genes: NZ_KI912532_1_2258826_2259962

4. L-Arabitol:NAD+ 1-oxidoreductase, EC 1.1.1.21, 1.1.1.139
   NAD-c0 + L-Lyxitol-c0 <=> H+-c0 + NADH-c0 + L-Arabinose  (cytosol)
   Genes: NZ_KI912532_1_2258826_2259962

5. L-Arabitol:NADP+ 1-oxidoreductase, EC 1.1.1.21, 1.1.1.139
   NADP-c0 + L-Lyxitol-c0 <=> H+-c0 + NADPH-c0 + L-Arabinose  (cytosol)
   Genes: NZ_KI912532_1_2258826_2259962

6. D-Glucitol:NADP+ 1-oxidoreductase, EC 1.1.1.21, 1.1.1.139
   NADP-c0 + Sorbitol-c0 <=> H+-c0 + D-Glucose-c0 + NADPH-c0  (cytosol)
   Genes: NZ_KI912532_1_2258826_2259962

7. (R)-Lactaldehyde:NAD+ oxidoreductase, EC 1.1.1.21, 1.1.1.139
   NAD-c0 + D-Lactaldehyde-c0 <=> H+-c0 + NADH-c0 + 2-Oxopropanal-c0  (cytosol)
   Genes: NZ_KI912532_1_2258826_2259962

8. Lactaldehyde:NAD+ 1-oxidoreductase, EC 1.1.1.21, 1.1.1.139
   NAD-c0 + Lactaldehyde <=> H+-c0 + NADH-c0 + 2-Oxopropanal-c0  (cytosol)
   Genes: NZ_KI912532_1_2258826_2259962

9. Propane-1,2-diol:NAD+ 1-oxidoreductase, EC 1.1.1.21, 1.1.1.139
   NADP-c0 + 1,2-Propanediol <=> H+-c0 + NADPH-c0 + Lactaldehyde  (cytosol)
   Genes: NZ_KI912532_1_2258826_2259962

10. Alditol:NADP+ 1-oxidoreductase, EC 1.1.1.21, 1.1.1.139
   NADP-c0 + Alditol <=> H+-c0 + NADPH-c0 + Aldose  (cytosol)
   Genes: NZ_KI912532_1_2258826_2259962

11. galactitol:NAD+ 1-oxidoreductase, EC 1.1.1.21, 1.1.1.139
   H+-c0 + NADH-c0 + Galactose-c0 <=> NAD-c0 + Dulcose-c0  (cytosol)
   Genes: NZ_KI912532_1_2258826_2259962

12. galactitol:NADP+ 1-oxidoreductase, EC 1.1.1.21, 1.1.1.139
   H+-c0 + NADPH-c0 + Galactose-c0 <=> NADP-c0 + Dulcose-c0  (cytosol)
   Genes: NZ_KI912532_1_2258826_2259962

13. galactitol:NAD+ 1-oxidoreductase, EC 1.1.1.21, 1.1.1.139
   H+-c0 + NADH-c0 + beta D-Galactose-c0 <=> NAD-c0 + Dulcose-c0  (cytosol)
   Genes: NZ_KI912532_1_2258826_2259962

14. galactitol:NAD+ 1-oxidoreductase, EC 1.1.1.21, 1.1.1.139
   H+-c0 + NADH-c0 + alpha-D-Galactose <=> NAD-c0 + Dulcose-c0  (cytosol)
   Genes: NZ_KI912532_1_2258826_2259962

15. galactitol:NADP+ 1-oxidoreductase, EC 1.1.1.21, 1.1.1.139
   H+-c0 + NADPH-c0 + beta D-Galactose-c0 <=> NADP-c0 + Dulcose-c0  (cytosol)
   Genes: NZ_KI912532_1_2258826_2259962

16. galactitol:NADP+ 1-oxidoreductase, EC 1.1.1.21, 1.1.1.139
   H+-c0 + NADPH-c0 + alpha-D-Galactose <=> NADP-c0 + Dulcose-c0  (cytosol)
   Genes: NZ_KI912532_1_2258826_2259962

17. xylitol:NADP+ oxidoreductase, EC 1.1.1.21, 1.1.1.139
   NADP-c0 + Xylitol-c0 <=> H+-c0 + NADPH-c0 + alpha-D-Xylose  (cytosol)
   Genes: NZ_KI912532_1_2258826_2259962

18. xylitol:NADP+ oxidoreductase, EC 1.1.1.21, 1.1.1.139
   NADP-c0 + Xylitol-c0 <=> H+-c0 + NADPH-c0 + beta-D-Xylose  (cytosol)
   Genes: NZ_KI912532_1_2258826_2259962

19. L-Arabitol:NAD+ 1-oxidoreductase, EC 1.1.1.21, 1.1.1.139
   NAD-c0 + L-Lyxitol-c0 <=> H+-c0 + NADH-c0 + beta-L-Arabinose  (cytosol)
   Genes: NZ_KI912532_1_2258826_2259962

20. L-Arabitol:NADP+ 1-oxidoreductase, EC 1.1.1.21, 1.1.1.139
   NADP-c0 + L-Lyxitol-c0 <=> H+-c0 + NADPH-c0 + beta-L-Arabinose  (cytosol)
   Genes: NZ_KI912532_1_2258826_2259962

21. L-Arabitol:NAD+ 1-oxidoreductase, EC 1.1.1.21, 1.1.1.139
   NAD-c0 + L-Lyxitol-c0 <=> H+-c0 + NADH-c0 + alpha-L-Arabinose  (cytosol)
   Genes: NZ_KI912532_1_2258826_2259962

22. L-Arabitol:NADP+ 1-oxidoreductase, EC 1.1.1.21, 1.1.1.139
   NADP-c0 + L-Lyxitol-c0 <=> H+-c0 + NADPH-c0 + alpha-L-Arabinose  (cytosol)
   Genes: NZ_KI912532_1_2258826_2259962

23. Lactaldehyde:NAD+ 1-oxidoreductase, EC 1.1.1.21, 1.1.1.139
   NAD-c0 + L-Lactaldehyde-c0 <=> H+-c0 + NADH-c0 + 2-Oxopropanal-c0  (cytosol)
   Genes: NZ_KI912532_1_2258826_2259962

24. Propane-1,2-diol:NAD+ 1-oxidoreductase, EC 1.1.1.21, 1.1.1.139
   NADP-c0 + (S)-Propane-1,2-diol-c0 <=> H+-c0 + NADPH-c0 + L-Lactaldehyde-c0  (cytosol)
   Genes: NZ_KI912532_1_2258826_2259962

25. Propane-1,2-diol:NAD+ 1-oxidoreductase, EC 1.1.1.21, 1.1.1.139
   NADP-c0 + (R)-1,2-Propanediol-c0 => H+-c0 + NADPH-c0 + D-Lactaldehyde-c0  (cytosol)
   Genes: NZ_KI912532_1_2258826_2259962 Closed in the default model.

26. Alditol:NAD+ 1-oxidoreductase, EC 1.1.1.21, 1.1.1.139
   NAD-c0 + Alditol => H+-c0 + NADH-c0 + Aldose  (cytosol)
   Genes: NZ_KI912532_1_2258826_2259962 Closed in the default model.